A KEGG organism pathway
Organism: Candidatus Kinetoplastidibacterium blastocrithidiae TCC012E (Prokaryotes > Bacteria > Betaproteobacteria > Kinetoplastidibacterium)
The steps and any description are KEGG's general ones. This genome's genes are matched to them by orthology.

[Reaction sequence 1 (genes listed for only part of it)]
(1) D-Glyceraldehyde 3-phosphate + Pyruvate <=> 1-Deoxy-D-xylulose 5-phosphate. Pyruvate + D-Glyceraldehyde 3-phosphate <=> 1-Deoxy-D-xylulose 5-phosphate + CO2 (R05636, EC 2.2.1.7). Catalysed by 1-deoxy-D-xylulose-5-phosphate synthase: BCUE_0626.
(2) 1-Deoxy-D-xylulose 5-phosphate => 2-C-Methyl-D-erythritol 4-phosphate. 2-C-Methyl-D-erythritol 4-phosphate + NADP+ <=> 1-Deoxy-D-xylulose 5-phosphate + NADPH + H+ (R05688, EC 1.1.1.267). Catalysed by 1-deoxy-D-xylulose-5-phosphate reductoisomerase: BCUE_0563.
(3) 2-C-Methyl-D-erythritol 4-phosphate => 4-(Cytidine 5'-diphospho)-2-C-methyl-D-erythritol. 2-C-Methyl-D-erythritol 4-phosphate + CTP <=> 4-(Cytidine 5'-diphospho)-2-C-methyl-D-erythritol + Diphosphate (R05633, EC 2.7.7.60). Catalysed by 2-C-methyl-D-erythritol 4-phosphate cytidylyltransferase: BCUE_0760.
(4) 4-(Cytidine 5'-diphospho)-2-C-methyl-D-erythritol => 2-Phospho-4-(cytidine 5'-diphospho)-2-C-methyl-D-erythritol. 4-(Cytidine 5'-diphospho)-2-C-methyl-D-erythritol + ATP <=> 2-Phospho-4-(cytidine 5'-diphospho)-2-C-methyl-D-erythritol + ADP (R05634, EC 2.7.1.148). Catalysed by 4-diphosphocytidyl-2-C-methyl-D-erythritol kinase: BCUE_0317.
(5) 2-Phospho-4-(cytidine 5'-diphospho)-2-C-methyl-D-erythritol => 2-C-Methyl-D-erythritol 2,4-cyclodiphosphate. 2-Phospho-4-(cytidine 5'-diphospho)-2-C-methyl-D-erythritol <=> 2-C-Methyl-D-erythritol 2,4-cyclodiphosphate + CMP (R05637, EC 4.6.1.12). Catalysed by 2-C-methyl-D-erythritol 2,4-cyclodiphosphate synthase: BCUE_0759.
(6) 2-C-Methyl-D-erythritol 2,4-cyclodiphosphate => 1-Hydroxy-2-methyl-2-butenyl 4-diphosphate. 2-C-Methyl-D-erythritol 2,4-cyclodiphosphate + 2 Reduced ferredoxin <=> 1-Hydroxy-2-methyl-2-butenyl 4-diphosphate + H2O + 2 Oxidized ferredoxin (R08689, EC 1.17.7.1). Catalysed by (E)-4-hydroxy-3-methylbut-2-enyl-diphosphate synthase: BCUE_0645. Alternatively: 1-Hydroxy-2-methyl-2-butenyl 4-diphosphate + H2O + Oxidized flavodoxin <=> 2-C-Methyl-D-erythritol 2,4-cyclodiphosphate + Reduced flavodoxin (R10859, EC 1.17.7.3). Catalysed by (E)-4-hydroxy-3-methylbut-2-enyl-diphosphate synthase: BCUE_0645.
(7) 1-Hydroxy-2-methyl-2-butenyl 4-diphosphate => Isopentenyl diphosphate. 1-Hydroxy-2-methyl-2-butenyl 4-diphosphate + 2 Reduced ferredoxin + 2 H+ <=> Isopentenyl diphosphate + 2 Oxidized ferredoxin + H2O (R05884, EC 1.17.7.4). Catalysed by 4-hydroxy-3-methylbut-2-en-1-yl diphosphate reductase: BCUE_0673.
(8) Isopentenyl diphosphate <=> Dimethylallyl diphosphate. Reaction R01123. No gene is listed for this step.

[Reaction sequence 2 (genes listed for only part of it)]
(1) Dimethylallyl diphosphate + Isopentenyl diphosphate => Geranyl diphosphate. Dimethylallyl diphosphate + Isopentenyl diphosphate <=> Diphosphate + Geranyl diphosphate (R01658, EC 2.5.1.1). Catalysed by farnesyl diphosphate synthase: BCUE_0627.
(2) Geranyl diphosphate + Isopentenyl diphosphate => trans,trans-Farnesyl diphosphate. Geranyl diphosphate + Isopentenyl diphosphate <=> Diphosphate + trans,trans-Farnesyl diphosphate (R02003, EC 2.5.1.10). Catalysed by farnesyl diphosphate synthase: BCUE_0627.
(3) trans,trans-Farnesyl diphosphate + Isopentenyl diphosphate => Geranylgeranyl diphosphate. Reaction R02061. No gene is listed for this step.

[Further reactions]
* trans-Anhydromevalonate 5-phosphate => Isopentenyl phosphate. trans-Anhydromevalonate 5-phosphate <=> Isopentenyl phosphate + CO2 (R12895, EC 4.1.1.126). Catalysed by flavin prenyltransferase: BCUE_0294.
* 1-Hydroxy-2-methyl-2-butenyl 4-diphosphate => Dimethylallyl diphosphate. Dimethylallyl diphosphate + 2 Oxidized ferredoxin + H2O <=> 1-Hydroxy-2-methyl-2-butenyl 4-diphosphate + 2 Reduced ferredoxin + 2 H+ (R08210, EC 1.17.7.4). Catalysed by 4-hydroxy-3-methylbut-2-en-1-yl diphosphate reductase: BCUE_0673.
* trans,trans-Farnesyl diphosphate => di-trans,poly-cis-Undecaprenyl diphosphate. trans,trans-Farnesyl diphosphate + 8 Isopentenyl diphosphate <=> di-trans,poly-cis-Undecaprenyl diphosphate + 8 Diphosphate (R06447, EC 2.5.1.31). Catalysed by undecaprenyl diphosphate synthase: BCUE_0561.
* trans,trans-Farnesyl diphosphate => all-trans-Octaprenyl diphosphate. trans,trans-Farnesyl diphosphate + 5 Isopentenyl diphosphate <=> all-trans-Octaprenyl diphosphate + 5 Diphosphate (R09248, EC 2.5.1.90). Catalysed by octaprenyl-diphosphate synthase: BCUE_0052.

[Compounds on the reference map, across all species]
Pyruvate; Acetyl-CoA; D-Glyceraldehyde 3-phosphate; Isopentenyl diphosphate; Dimethylallyl diphosphate; Acetoacetyl-CoA; Geranyl diphosphate; Geranylgeranyl diphosphate; (S)-3-Hydroxy-3-methylglutaryl-CoA; (R)-Mevalonate; trans,trans-Farnesyl diphosphate; (R)-5-Phosphomevalonate; (2E,6E)-Farnesol; (R)-5-Diphosphomevalonate; all-trans-Hexaprenyl diphosphate; cis-1,4-Polyisoprene; 2-trans,6-trans-Farnesal; all-trans-Nonaprenyl diphosphate; all-trans-Octaprenyl diphosphate; all-trans-Heptaprenyl diphosphate; Protein C-terminal S-farnesyl-L-cysteine; di-trans,poly-cis-Undecaprenyl diphosphate; Protein C-terminal S-farnesyl-L-cysteine methyl ester; Phytyl diphosphate; ditrans,polycis-Polyprenyl diphosphate; Polyprenol; 2-C-Methyl-D-erythritol 4-phosphate; 4-(Cytidine 5'-diphospho)-2-C-methyl-D-erythritol; 2-Phospho-4-(cytidine 5'-diphospho)-2-C-methyl-D-erythritol; 1-Deoxy-D-xylulose 5-phosphate; 2-C-Methyl-D-erythritol 2,4-cyclodiphosphate; 1-Hydroxy-2-methyl-2-butenyl 4-diphosphate; Isoprene; 2-cis,6-trans-Farnesyl diphosphate; all-trans-Decaprenyl diphosphate; trans,octacis-Decaprenyl diphosphate; Farnesylcysteine; 2-cis,6-cis-Farnesyl diphosphate; tritrans,heptacis-Undecaprenyl diphosphate; trans,polycis-Polyprenyl diphosphate; S-Farnesyl protein; trans,trans-Farnesyl phosphate; Isopentenyl phosphate; (R)-Mevalonate 3-phosphate; (R)-Mevalonate 3,5-bisphosphate; trans-Anhydromevalonate 5-phosphate

The pathway described above: Terpenoid backbone biosynthesis - Candidatus Kinetoplastidibacterium blastocrithidiae TCC012E
KEGG pathway kbt00900
Class: Metabolism > Metabolism of terpenoids and polyketides

Terpenoids, also known as isoprenoids, are a large class of natural products consisting of isoprene (C5) units. There are two biosynthetic pathways, the mevalonate pathway and the non-mevalonate pathway or the MEP/DOXP pathway, for the terpenoid building blocks: isopentenyl diphosphate (IPP) and dimethylallyl diphosphate (DMAPP). The action of prenyltransferases then generates higher-order building blocks: geranyl diphosphate (GPP), farsenyl diphosphate (FPP), and geranylgeranyl diphosphate (GGPP), which are the precursors of monoterpenoids (C10), sesquiterpenoids (C15), and diterpenoids (C20), respectively. Condensation of these building blocks gives rise to the precursors of sterols (C30) and carotenoids (C40). The MEP/DOXP pathway is absent in higher animals and fungi, but in green plants the MEP/DOXP and mevalonate pathways co-exist in separate cellular compartments. The MEP/DOXP pathway, operating in the plastids, is responsible for the formation of essential oil monoterpenes and linalyl acetate, some sesquiterpenes, diterpenes, and carotenoids and phytol. The mevalonate pathway, operating in the cytosol, gives rise to triterpenes, sterols, and most sesquiterpenes.

[Related pathways]
* Glycolysis / Gluconeogenesis; Ubiquinone and other terpenoid-quinone biosynthesis; Cysteine and methionine metabolism; Carotenoid biosynthesis
